A KEGG organism pathway
Organism: Paenibacillus sp. FSL R7-0273 (Prokaryotes > Bacteria > Bacilli > Paenibacillus)
Derived from the reference map by orthology, which does not show that the pathway is active here.

Reactions
  1-Hydroxymethylnaphthalene => 1-Naphthaldehyde. 1-Hydroxymethylnaphthalene + NAD+ <=> 1-Naphthaldehyde + NADH + H+ (R06917, EC 1.1.1.1). Catalysed by S-(hydroxymethyl)glutathione dehydrogenase / alcohol dehydrogenase: R70723_17635; acetaldehyde dehydrogenase / alcohol dehydrogenase: R70723_22495.
  (2-Naphthyl)methanol => 2-Naphthaldehyde. (2-Naphthyl)methanol + NAD+ <=> 2-Naphthaldehyde + NADH + H+ (R06927, EC 1.1.1.1). Catalysed by S-(hydroxymethyl)glutathione dehydrogenase / alcohol dehydrogenase: R70723_17635; acetaldehyde dehydrogenase / alcohol dehydrogenase: R70723_22495.

The pathway described above: Naphthalene degradation - Paenibacillus sp. FSL R7-0273
KEGG pathway paea00626
Class: Metabolism > Xenobiotics biodegradation and metabolism
